One subsystem of AGORA2 Staphylococcus epidermidis NIHLM020, a genome-scale metabolic model of Staphylococcus epidermidis NIHLM020, version 2.01: 3 reactions and 3 genes.

1. D-arabino-3-Hexulose 6-phosphate formaldehyde-lyase, EC 4.1.2.43
   formaldehyde + D-ribulose 5-phosphate(2-) <-> D-arabino-6-Phospho-hex-3-ulose  (cytosol)
   Genes: HMPREF9981_RS09370

2. 6-phospho-3-hexuloisomerase, EC 5.3.1.27
   D-arabino-6-Phospho-hex-3-ulose <-> D-Fructose 6-phosphate  (cytosol)
   Genes: HMPREF9981_RS09375

3. 5,10-Methylenetetrahydromethanopterin: NADP+ Oxidoreductase
   5,10-Methylenetetrahydromethanopterin + NADP+ <-> 5,10-Methenyl-5,6,7,8-tetrahydromethanopterin + NADPH  (cytosol)
   Genes: WP_002438089.1

Subsystem: Methane metabolism